One subsystem of Path2Models BMID000000142622, a genome-scale metabolic model of Mycobacterium tuberculosis RGTB423: 2 reactions and 2 genes.
The model assigns no subsystems; reactions are grouped by the KEGG pathway of their KEGG reaction, so a group may be only a fragment of its pathway. Arrows are two-way because the pipeline did not curate directions.

1. retinol:NAD+ oxidoreductase, EC 1.1.1.1, 1.1.1.105
   H(+) + NADH(2-) + retinal <=> all-trans-retinol + NAD(+)  (intracellular)
   Genes: MRGA423_11625 or MRGA423_19230
   KEGG R02124

2. retinol: NADP+ oxidoreductase, EC 1.1.1.-, 1.1.1.105, 1.1.1.300
   H(+) + retinal + NADPH <=> all-trans-retinol + NADP(+)  (intracellular)
   Genes: MRGA423_11625 or MRGA423_19230
   KEGG R08379

Subsystem: Retinol metabolism